One subsystem of Pseudomonas putida KT2440 (brsynth/rptools), a genome-scale metabolic model of Pseudomonas putida KT2440: 5 reactions and 6 genes.

- L-leucine + 2-oxoglutarate ⇌ 4-methyl-2-oxopentanoate + L-glutamate in the cytoplasm. R39997F27 (EC 2.6.1.42, 2.6.1.6, 2.6.1.67), encoded by Q88H54_PSEPK. Rhea 18321, 18322; KEGG R01090; MetaNetX MNXR96229.
- NADH + CO2 + 3-methylbutanoyl-CoA ⇌ CoA + 4-methyl-2-oxopentanoate + NAD(+) in the cytoplasm. RC1441998 (EC 1.2.1.25), encoded by Q88EP9_PSEPK and Q88EQ0_PSEPK and Q88EQ1_PSEPK and Q88EQ2_PSEPK. Rhea 25177, 25178; KEGG R01651; MetaNetX MNXR102172.
- ATP + 3-methylbut-2-enoyl-CoA + hydrogencarbonate → H(+) + ADP + phosphate + 3-Methylglutaconyl-CoA in the cytoplasm. RFBA6AFD0 (EC 6.4.1.4), no gene assigned. KEGG R04138; MetaNetX MNXR101411.
- H2O + 3-Methylglutaconyl-CoA → (S)-3-hydroxy-3-methylglutaryl-CoA in the cytoplasm. R7DBC9875 (EC 4.2.1.18), no gene assigned. KEGG R02085; MetaNetX MNXR107307.
- (S)-3-hydroxy-3-methylglutaryl-CoA → acetoacetate + acetyl-CoA in the cytoplasm. RD082C506 (EC 4.1.3.4), encoded by Q88H25_PSEPK. Rhea 24404, 24405; KEGG R01360; MetaNetX MNXR106950.

Subsystem: metacyc:L-leucine degradation I